One subsystem of AGORA2 Escherichia coli 2726950, a genome-scale metabolic model of Escherichia coli 2726950, version 2.01: 19 reactions and 27 genes.

- L-aspartate + H2O + O2 => Hydrogen peroxide + Ammonium + Oxaloacetate in the cytosol. L-aspartate oxidase (EC 1.4.3.16), encoded by WP_001737405.1 or EC2726950_RS15635.
- L-aspartate + Fumarate => H+ + Iminoaspartate + Succinate in the cytosol. L-aspartate oxidase (EC 1.4.3.16), no gene assigned.
- Dihydroxyacetone phosphate + Iminoaspartate => 2 H2O + phosphate + quinolinate(2-) in the cytosol. quinolinate synthase (EC 4.1.99.-), encoded by 1116123.3.1032.peg.
- 2 H+ + 5-Phospho-alpha-D-ribose 1-diphosphate + quinolinate(2-) => CO2 + Nicotinate D-ribonucleotide + Diphosphate in the cytosol. Nicotinate-Nucleotide Diphosphorylase (Carboxylating) (EC 2.4.2.19), encoded by 1116123.3.357.peg.
- ATP + H+ + Nicotinate D-ribonucleotide => Deamino-NAD+ + Diphosphate in the cytosol. Nicotinate-Nucleotide Adenylyltransferase (EC 2.7.7.1, 2.7.7.18), encoded by 1116123.3.923_4.peg.
- ATP + Deamino-NAD+ + Ammonium => AMP + H+ + NAD+ + Diphosphate in the cytosol. NAD synthase (nh3) (EC 6.3.1.5, 6.3.5.1), encoded by 1116123.3.2127.peg.
- ATP + Deamino-NAD+ + L-glutamine + H2O => AMP + L-glutamate + H+ + NAD+ + Diphosphate in the cytosol. NAD Synthase (Glutamine-Hydrolysing) (EC 6.3.5.1), encoded by WP_024169231.1.
- 5,6-Dimethylbenzimidazole + Nicotinate D-ribonucleotide => N1-(5-Phospho-alpha-D-ribosyl)-5,6-dimethylbenzimidazole + H+ + Nicotinate in the cytosol. Nicotinate-nucleotide dimethylbenzimidazole phosphoribosyltransferase (EC 2.4.2.21), encoded by WP_001737299.1 or EC2726950_RS12720.
- H+ + Nicotinate + 5-Phospho-alpha-D-ribose 1-diphosphate => Nicotinate D-ribonucleotide + Diphosphate in the cytosol. NAPRTase (EC 2.4.2.11), encoded by WP_001307697.1 or EC2726950_RS06485.
- H2O + Nicotinate D-ribonucleotide => Nicotinate D-ribonucleoside + phosphate in the cytosol. Nicotinate D-Ribonucleotide Phosphohydrolase (EC 3.1.3.-, 3.1.3.5), encoded by EC2726950_RS04140.
- H+ + Nicotinate + alpha-D-Ribose 1-phosphate <=> Nicotinate D-ribonucleoside + phosphate in the cytosol. nucleotide phosphatase (EC 2.4.2.1), encoded by EC2726950_RS25675 or (WP_000084573.1 or WP_000224879.1).
- L-aspartate + O2 => Hydrogen peroxide + H+ + Iminoaspartate in the cytosol. L-aspartate oxidase (EC 1.4.3.16), encoded by 1116123.3.3049.peg.
- ATP + NAD+ => ADP + H+ + NADP+ in the cytosol. NAD Kinase (EC 2.7.1.23), encoded by EC2726950_RS15850.
- dTTP + NAD+ => dTDP + H+ + NADP+ in the cytosol. NAD kinase (dTTP) (EC 2.7.1.23), encoded by EC2726950_RS15850.
- ATP + H+ + NMN => NAD+ + Diphosphate in the cytosol. nicotinamide-nucleotide adenylyltransferase (EC 2.7.7.1, 2.7.7.18), encoded by EC2726950_RS25705 or EC2726950_RS04825.
- ADP + H+ + NMN => ATP + N-Ribosylnicotinamide in the cytosol. NMN phosphatase (EC 3.1.3.2), encoded by EC2726950_RS25705 or EC2726950_RS01570.
- phosphate + N-Ribosylnicotinamide <=> H+ + Nicotinamide + alpha-D-Ribose 1-phosphate in the cytosol. Purine-Nucleoside Phosphorylase (EC 2.4.2.-, 2.4.2.1), encoded by EC2726950_RS25675 or (WP_000084573.1 or WP_000224879.1).
- H2O + Nicotinamide => Nicotinate + Ammonium in the cytosol. nicotinamidase (EC 3.5.1.19), encoded by EC2726950_RS11165 or WP_001737222.1.
- NAD+ + NADPH <=> NADH + NADP+ in the cytosol. NAD(P) transhydrogenase (B-specific) (EC 1.6.1.1), encoded by (WP_001120810.1 or EC2726950_RS23200) or EC2726950_RS10120 or (EC2726950_RS10115 or WP_000014036.1).

Subsystem: NAD metabolism